Aminoacyl-tRNA biosynthesis in Neisseria lactamica
Subsystem of 486.36 (emmamglass/Bacterial_Pathogens_GENRE_Database), a genome-scale metabolic model of Neisseria lactamica. It holds 20 reactions and 31 genes.
The model file names no subsystems; reactions are grouped by the subsystem or pathway that their identifiers have in BiGG, VMH, KEGG or MetaCyc, so a group may be only a fragment of its pathway.
The model names genes by KEGG entries, such as nla:NLA_7730. These are probably homologs, not this organism's own genes.

1. Arginyl-tRNA synthetase, EC 6.1.1.19
   L-Arginine + tRNA(Arg) + ATP <=> L-Arginyl-tRNA + PPi + AMP + H+  (cytosol)
   Genes: nla:NLA_7730

2. L-Serine:tRNA(Ser) ligase (AMP-forming), EC 6.1.1.11
   tRNA(Ser) + ATP + L-Serine <=> L-Seryl-tRNA(Ser) + PPi + AMP + 2 H+  (cytosol)
   Genes: nla:NLA_5980

3. L-Tyrosine:tRNA(Tyr) ligase (AMP-forming), EC 6.1.1.1
   L-Tyrosine + tRNA(Tyr) + ATP <=> L-Tyrosyl-tRNA(Tyr) + PPi + AMP + H+  (cytosol)
   Genes: mbc:MYB_02065 or nma:NMA0620

4. L-Threonine:tRNA(Thr) ligase (AMP-forming), EC 6.1.1.3
   L-Threonine + tRNA(Thr) + ATP <=> L-Threonyl-tRNA(Thr) + PPi + AMP + 2 H+  (cytosol)
   Genes: nla:NLA_15140

5. Aspartyl-tRNA synthetase, EC 6.1.1.12, 6.1.1.23
   tRNA(Asp) + ATP + L-Aspartate <=> L-Aspartyl-tRNA(Asp) + PPi + AMP + H+  (cytosol)
   Genes: nmd:NMBG2136_1634

6. L-Leucine:tRNA(Leu) ligase (AMP-forming), EC 6.1.1.4
   L-Leucine + tRNA(Leu) + ATP <=> L-Leucyl-tRNA + PPi + AMP + H+  (cytosol)
   Genes: nek:CGZ77_08730 or nla:NLA_18340

7. Isoleucyl-tRNA synthetase, EC 6.1.1.5
   L-Isoleucine + tRNA(Ile) + ATP <=> L-Isoleucyl-tRNA(Ile) + PPi + AMP + H+  (cytosol)
   Genes: nla:NLA_17760 or gxl:H845_2502

8. L-Phenylalanine:tRNA(Ala) ligase (AMP-forming), EC 6.1.1.20
   tRNA(Phe) + ATP + L-Phenylalanine <=> L-Phenylalanyl-tRNA(Phe) + PPi + AMP + H+  (cytosol)
   Genes: nla:NLA_15100 or nla:NLA_15060

9. L-Lysine:tRNALys ligase (AMP-forming), EC 6.1.1.6
   tRNA(Lys) + ATP + L-Lysine <=> L-Lysyl-tRNA + PPi + AMP  (cytosol)
   Genes: nla:NLA_5220 or ahk:NCTC10172_01115

10. L-Proline:tRNA(Pro) ligase (AMP-forming), EC 6.1.1.15
   tRNA(Pro) + ATP + L-Proline <=> L-Prolyl-tRNA(Pro) + PPi + AMP + 2 H+  (cytosol)
   Genes: dms:E8L03_02495 or nmn:NMCC_1252

11. L-Cysteine:tRNA(Cys) ligase (AMP-forming), EC 6.1.1.16
   tRNA(Cys) + ATP + L-Cysteine <=> L-Cysteinyl-tRNA(Cys) + PPi + AMP + H+  (cytosol)
   Genes: nla:NLA_2390 or gdi:GDI2199 or nmn:NMCC_0102

12. Histidyl-tRNA synthetase, EC 6.1.1.21
   tRNA(His) + ATP + L-Histidine <=> L-Histidyl-tRNA(His) + PPi + AMP + H+  (cytosol)
   Genes: nmw:NMAA_0675 or nmi:NMO_0737

13. Glycine:tRNA(Gly) ligase (AMP-forming), EC 6.1.1.14
   tRNA(Gly) + ATP + Glycine <=> Glycyl-tRNA(Gly) + PPi + AMP + H+  (cytosol)
   Genes: nmt:NMV_2120 or nla:NLA_18760

14. Alanine---Trna Ligase, EC 6.1.1.7
   tRNA(Ala) + ATP + L-Alanine <=> L-Alanyl-tRNA + PPi + AMP + H+  (cytosol)
   Genes: nla:NLA_6900

15. L-Valine:tRNAVal ligase (AMP-forming), EC 6.1.1.9
   tRNA(Val) + ATP + L-Valine <=> L-Valyl-tRNA(Val) + PPi + AMP + H+  (cytosol)
   Genes: nms:NMBM01240355_0176

16. L-Methionine:tRNAMet ligase (AMP-forming), EC 6.1.1.10
   tRNA(Met) + ATP + L-Methionine <=> PPi + AMP + H+ + L-Methionyl-tRNA  (cytosol)
   Genes: nla:NLA_0040

17. L-Tryptophan -tRNA(Trp) ligase (AMP-forming), EC 6.1.1.2
   tRNA(Trp) + ATP + L-Tryptophan <=> L-Tryptophanyl-tRNA(Trp) + PPi + AMP + H+  (cytosol)
   Genes: nmn:NMCC_1383

18. Glu-Trna(Gln):L-Glutamine Amido-Ligase(Adp-Forming), EC 6.3.5.7
   Glu-tRNA(Gln) + H2O + ATP + L-Glutamine <=> Gln-tRNA(Gln) + ADP + Phosphate + L-Glutamate + H+  (cytosol)
   Genes: nmi:NMO_1192 or nmi:NMO_1191 or nmd:NMBG2136_1257

19. Asp-tRNA(Asn):L-glutamine amido-ligase (ADP-forming), EC 6.3.5.6
   Asn-tRNA(Asn) + ADP + Phosphate + L-Glutamate + 2 H+ <=> Asp-tRNA(Asn) + H2O + ATP + L-Glutamine  (cytosol)
   Genes: nmi:NMO_1192 or nmi:NMO_1191 or nmd:NMBG2136_1257

20. L-Glutamine:tRNA(Gln) ligase (AMP-forming), EC 6.1.1.18
   tRNA(Gln) + ATP + L-Glutamine <=> Gln-tRNA(Gln) + PPi + AMP + H+  (cytosol)
   Genes: nla:NLA_7230

Genes: nla:NLA_7730, nla:NLA_5980, mbc:MYB_02065, nma:NMA0620, nla:NLA_15140, nmi:NMO_1192, nmi:NMO_1191, nmd:NMBG2136_1257, nmd:NMBG2136_1634, nek:CGZ77_08730, nla:NLA_18340, nla:NLA_17760, gxl:H845_2502, nla:NLA_15100, nla:NLA_15060, nla:NLA_5220, ahk:NCTC10172_01115, dms:E8L03_02495, nmn:NMCC_1252, nla:NLA_2390, gdi:GDI2199, nmn:NMCC_0102, nmw:NMAA_0675, nmi:NMO_0737, nmt:NMV_2120, nla:NLA_18760, nla:NLA_6900, nla:NLA_7230, nms:NMBM01240355_0176, nla:NLA_0040, nmn:NMCC_1383